ModelinRefCondition_gdp_c (bgoli/cbmpy-dev): Anaplerotic Reactions
Organism: an organism or community that the file does not name
3 reactions.
The model file names no subsystems; reactions are grouped by the subsystem or pathway that their identifiers have in BiGG, VMH, KEGG or MetaCyc, so a group may be only a fragment of its pathway.

1. phosphoenolpyruvate carboxylase (PPC), EC 4.1.1.31
   CO2 + H2O + Phosphoenolpyruvate => H+ + Phosphate + Oxaloacetate  (cytosol)

2. inorganic diphosphatase (PPA), EC 3.6.1.1
   H2O + Diphosphate => H+ + 2 Phosphate  (cytosol)

3. malic enzyme (NAD) (ME1), EC 1.1.1.38, 1.1.1.39
   NADP+ + L-Malate => CO2 + NADPH + Pyruvate  (cytosol)